# De Novo Triacylglycerol Biosynthesis TG(i-20:0/19:0/i-18:0) (SMP0111152, PW112195)

Organism: Bos taurus
Category: Metabolic
Propagated by homology from PW040997

## Summary
A triglyceride (TG, triacylglycerol, TAG, or triacylglyceride) is an ester derived from glycerol and three fatty acids. Triglycerides are the main constituents of body fat in humans and other animals, as well as vegetable fat. They are also present in the blood to enable the bidirectional transference of adipose fat and blood glucose from the liver, and are a major component of human skin oils (Wikipedia). De novo biosynthesis of triglycerides is also known as the phosphatidic acid pathway, and it is mainly associated with the liver and adipose tissue. All membrane-localized enzymes are coloured dark green in the image. First, dihydroxyacetone phosphate (or glycerone phosphate) from glycolysis is used by the cytosolic enzyme glycerol-3-phosphate dehydrogenase [NAD(+)] to synthesize sn-glycerol 3-phosphate. Second, the mitochondrial outer membrane enzyme glycerol-3-phosphate acyltransferase esterifies an acyl-group to the sn-1 position of sn-glycerol 3-phosphate to form 1-acyl-sn-glycerol 3-phosphate (lysophosphatidic acid or LPA). The next three steps are localized to the endoplasmic reticulum membrane. The enzyme 1-acyl-sn-glycerol-3-phosphate acyltransferase converts LPA into phosphatidic acid (1,2-diacyl-sn-glycerol 3-phosphate) by esterifying an acyl-group to the sn-2 position of the glycerol backbone. Next, magnesium-dependent phosphatidate phosphatase catalyzes the conversion of phosphatidic acid into diacylglycerol. Last, the enzyme diacylglycerol O-acyltransferase synthesizes triacylglycerol from diacylglycerol and a fatty acyl-CoA.

## Reactions and transport
1. NADH + Dihydroxyacetone phosphate + Hydrogen Ion => NAD + Glycerol 3-phosphate; catalysed by Glycerol-3-phosphate dehydrogenase [NAD(+)], cytoplasmic (GPD1)
2. Isoeicosanoyl-CoA + Glycerol 3-phosphate => Coenzyme A + LPA(i-20:0/0:0); catalysed by Dihydroxyacetone phosphate acyltransferase (GNPAT)
3. Transport: LPA(i-20:0/0:0) [Mitochondrial Outer Membrane] => LPA(i-20:0/0:0) [Endoplasmic Reticulum Membrane]
4. LPA(i-20:0/0:0) + Nonadecanoyl-CoA => Coenzyme A + PA(i-20:0/19:0); catalysed by 1-acyl-sn-glycerol-3-phosphate acyltransferase alpha (AGPAT1)
5. PA(i-20:0/19:0) + Water => DG(i-20:0/19:0/0:0) + Phosphate; catalysed by Lipin 1 (LPIN1)
6. Isooctadecanoyl-CoA + DG(i-20:0/19:0/0:0) => Coenzyme A + TG(i-20:0/19:0/i-18:0); catalysed by Diacylglycerol O-acyltransferase 1 (DGAT1)

## Linked pathways
Glycolysis via Dihydroxyacetone phosphate

## Proteins
Glycerol-3-phosphate dehydrogenase [NAD(+)], cytoplasmic (GPD1, Q5EA88); Dihydroxyacetone phosphate acyltransferase (GNPAT, A4IF87); Lipin 1 (LPIN1, E1BPE8); Diacylglycerol O-acyltransferase 1 (DGAT1, Q8MK44); 1-acyl-sn-glycerol-3-phosphate acyltransferase alpha (AGPAT1, Q95JH2)

## Metabolites
Coenzyme A; DG(i-20:0/19:0/0:0); Dihydroxyacetone phosphate; Glycerol 3-phosphate; Hydrogen Ion; Isoeicosanoyl-CoA; Isooctadecanoyl-CoA; LPA(i-20:0/0:0); NAD; NADH; Nonadecanoyl-CoA; PA(i-20:0/19:0); Phosphate; TG(i-20:0/19:0/i-18:0); Water

## References
PMID 8944226